One subsystem of GCA_042849935.1 (dienerlab/2026_strain_course), a genome-scale metabolic model of an organism or community that the file does not name: 42 reactions and 5 genes.

1. 2,5-dioxopentanoate:NADP+ 5-oxidoreductase, EC 1.2.1.3
   H2O + NADP + 2,5-Dioxopentanoate <=> 2 H+ + NADPH + 2-Oxoglutarate  (cytosol)
   Genes: BAABZL010000001_1_3735 or BAABZL010000001_1_4025 or BAABZL010000001_1_5797 or BAABZL010000001_1_5798

2. Acetaldehyde:NAD+ oxidoreductase, EC 1.2.1.3
   H2O + NAD + Acetaldehyde => 2 H+ + NADH + Acetate  (cytosol)
   Genes: BAABZL010000001_1_3735 or BAABZL010000001_1_4025 or BAABZL010000001_1_5797 or BAABZL010000001_1_5798

3. 3-aminopropanal:NAD+ oxidoreductase, EC 1.2.1.3
   2 H+ + NADH + beta-Alanine <=> H2O + NAD + 3-Aminopropanal  (cytosol)
   Genes: BAABZL010000001_1_3735 or BAABZL010000001_1_4025 or BAABZL010000001_1_5797 or BAABZL010000001_1_5798

4. D-Glyceraldehyde:NAD+ oxidoreductase, EC 1.2.1.3
   H2O + NAD + D-Glyceraldehyde => 2 H+ + NADH + Glycerate  (cytosol)
   Genes: BAABZL010000001_1_3735 or BAABZL010000001_1_4025 or BAABZL010000001_1_5797 or BAABZL010000001_1_5798

5. 4-Aminobutyraldehyde:NAD+ oxidoreductase, EC 1.2.1.3
   H2O + NADP + 4-Aminobutanal => 2 H+ + NADPH + GABA  (cytosol)
   Genes: BAABZL010000001_1_3735 or BAABZL010000001_1_4025 or BAABZL010000001_1_5797 or BAABZL010000001_1_5798

6. Tryptamine:oxygen oxidoreductase(deaminating)(flavin-containing), EC 1.4.3.4
   H2O + O2 + Tryptamine => H2O2 + NH3 + Indoleacetaldehyde  (cytosol)
   Genes: BAABZL010000001_1_695

7. Indole-3-acetaldehyde:NAD+ oxidoreductase, EC 1.2.1.3
   H2O + NAD + Indoleacetaldehyde <=> 2 H+ + NADH + Indoleacetate  (cytosol)
   Genes: BAABZL010000001_1_3735 or BAABZL010000001_1_4025 or BAABZL010000001_1_5797 or BAABZL010000001_1_5798

8. Tyramine:oxygen oxidoreductase(deaminating)(flavin-containing), EC 1.4.3.4
   H2O + O2 + Tyramine => H2O2 + NH3 + 4-Hydroxyphenylacetaldehyde  (cytosol)
   Genes: BAABZL010000001_1_695

9. 4-Hydroxyphenylacetaldehyde:NAD+ oxidoreductase, EC 1.2.1.29
   H2O + NAD + 4-Hydroxyphenylacetaldehyde <=> 2 H+ + NADH + 4-Hydroxyphenylacetate  (cytosol)

10. Aminoacetone:oxygen oxidoreductase(deaminating)(flavin-containing), EC 1.4.3.4
   H2O + O2 + Aminoacetone => H2O2 + NH3 + 2-Oxopropanal  (cytosol)
   Genes: BAABZL010000001_1_695

11. 4-[(1R)-2-Amino-1-hydroxyethyl]-1,2-benzenediol:oxygen oxidoreductase(deaminating)(flavin-containing), EC 1.4.3.4
   H2O + O2 + Arterenol => H2O2 + NH3 + 3,4-Dihydroxymandelaldehyde  (cytosol)
   Genes: BAABZL010000001_1_695

12. 3,4-Dihydroxymandelaldehyde:NAD+ oxidoreductase, EC 1.2.1.3
   H2O + NAD + 3,4-Dihydroxymandelaldehyde <=> 2 H+ + NADH + Dihydroxymandelic acid  (cytosol)
   Genes: BAABZL010000001_1_3735 or BAABZL010000001_1_4025 or BAABZL010000001_1_5797 or BAABZL010000001_1_5798

13. 4-aminobutanal:NAD+ 1-oxidoreductase, EC 1.2.1.3
   H2O + NAD + 4-Aminobutanal => 2 H+ + NADH + GABA  (cytosol)
   Genes: BAABZL010000001_1_3735 or BAABZL010000001_1_4025 or BAABZL010000001_1_5797 or BAABZL010000001_1_5798

14. Phenethylamine:oxygen oxidoreductase (deaminating), EC 1.4.3.4
   H2O + O2 + Phenethylamine => H2O2 + NH3 + alpha-Tolualdehyde  (cytosol)
   Genes: BAABZL010000001_1_695

15. 5-Hydroxytryptamine:oxygen oxidoreductase(deaminating)(flavin-containing), EC 1.4.3.4
   H2O + O2 + Serotonin => H2O2 + NH3 + 5-Hydroxyindoleacetaldehyde  (cytosol)
   Genes: BAABZL010000001_1_695

16. 5-Hydroxyindoleacetaldehyde:NAD+ oxidoreductase, EC 1.2.1.3
   H2O + NAD + 5-Hydroxyindoleacetaldehyde <=> 2 H+ + NADH + 5-Hydroxyindoleacetate  (cytosol)
   Genes: BAABZL010000001_1_3735 or BAABZL010000001_1_4025 or BAABZL010000001_1_5797 or BAABZL010000001_1_5798

17. 4-[(1R)-1-Hydroxy-2-(methylamino)ethyl]-1,2-benzenediol:oxygen oxidoreductase(deaminating)(flavin-containing), EC 1.4.3.4
   H2O + O2 + L-Adrenaline => H2O2 + Methanamine + 3,4-Dihydroxymandelaldehyde  (cytosol)
   Genes: BAABZL010000001_1_695

18. 2-Propyn-1-al:NAD+ oxidoreductase, EC 1.2.1.3
   H2O + NAD + 2-Propyn-1-al <=> 2 H+ + NADH + Propynoate  (cytosol)
   Genes: BAABZL010000001_1_3735 or BAABZL010000001_1_4025 or BAABZL010000001_1_5797 or BAABZL010000001_1_5798

19. D-Glucuronolactone:NAD+ oxidoreductase, EC 1.2.1.3
   2 H2O + NAD + Glucurone => 3 H+ + NADH + D-Glucarate  (cytosol)
   Genes: BAABZL010000001_1_3735 or BAABZL010000001_1_4025 or BAABZL010000001_1_5797 or BAABZL010000001_1_5798

20. 4-Trimethylammoniobutanal:NAD+ 1-oxidoreductase, EC 1.2.1.3
   H2O + NAD + 4-Trimethylammoniobutanal <=> 2 H+ + NADH + gamma-butyrobetaine  (cytosol)
   Genes: BAABZL010000001_1_3735 or BAABZL010000001_1_4025 or BAABZL010000001_1_5797 or BAABZL010000001_1_5798

21. (S)-Methylmalonate semialdehyde:NAD+ oxidoreductase, EC 1.2.1.3
   H2O + NAD + 3-Oxo-2-methylpropanoate <=> 2 H+ + NADH + Methylmalonate  (cytosol)
   Genes: BAABZL010000001_1_3735 or BAABZL010000001_1_4025 or BAABZL010000001_1_5797 or BAABZL010000001_1_5798

22. N-Acetylputrescine:oxygen oxidoreductase(deaminating)(flavin-containing), EC 1.4.3.4
   H2O + O2 + N-Acetylputrescine => H2O2 + NH3 + N4-Acetylaminobutanal  (cytosol)
   Genes: BAABZL010000001_1_695

23. N4-Acetylaminobutanal:NAD+ oxidoreductase, EC 1.2.1.3
   H2O + NAD + N4-Acetylaminobutanal <=> 2 H+ + NADH + 4-Acetamidobutanoate  (cytosol)
   Genes: BAABZL010000001_1_3735 or BAABZL010000001_1_4025 or BAABZL010000001_1_5797 or BAABZL010000001_1_5798

24. Imidazole acetaldehyde:NAD+ oxidoreductase, EC 1.2.1.3
   H2O + NAD + Imidazole acetaldehyde <=> 2 H+ + NADH + 4-Imidazoleacetate  (cytosol)
   Genes: BAABZL010000001_1_3735 or BAABZL010000001_1_4025 or BAABZL010000001_1_5797 or BAABZL010000001_1_5798

25. 4-(2-Aminoethyl)-1,2-benzenediol:oxygen oxidoreductase(deaminating)(flavin-containing), EC 1.4.3.4
   H2O + O2 + Dopamine => H2O2 + NH3 + Protocatechuatealdehyde  (cytosol)
   Genes: BAABZL010000001_1_695

26. 3,4-Dihydroxyphenylacetaldehyde:NAD+ oxidoreductase, EC 1.2.1.3
   H2O + NAD + Protocatechuatealdehyde <=> 2 H+ + NADH + Homoprotocatechuate  (cytosol)
   Genes: BAABZL010000001_1_3735 or BAABZL010000001_1_4025 or BAABZL010000001_1_5797 or BAABZL010000001_1_5798

27. 3alpha,7alpha-Dihydroxy-5beta-cholestan-26-al:NAD+ oxidoreductase, EC 1.2.1.3
   H2O + NAD + 3alpha,7alpha-Dihydroxy-5beta-cholestan-26-al <=> 2 H+ + NADH + 3alpha,7alpha-Dihydroxy-5beta-cholestanate  (cytosol)
   Genes: BAABZL010000001_1_3735 or BAABZL010000001_1_4025 or BAABZL010000001_1_5797 or BAABZL010000001_1_5798

28. N-Methylhistamine:oxygen oxidoreductase (deaminating) (copper-containing), EC 1.4.3.4
   H2O + O2 + 3-Methylhistamine => H2O2 + NH3 + Methylimidazoleacetaldehyde  (cytosol)
   Genes: BAABZL010000001_1_695

29. 3-Methoxytyramine:oxygen oxidoreductase (deaminating) (copper-containing), EC 1.4.3.4
   H2O + O2 + 3-Methoxytyramine => H2O2 + NH3 + 3-Methoxy-4-hydroxyphenylacetaldehyde  (cytosol)
   Genes: BAABZL010000001_1_695

30. L-Normetanephrine:oxygen oxidoreductase (deaminating) (copper-containing), EC 1.4.3.4
   H2O + O2 + L-Normetanephrine => H2O2 + NH3 + 3-Methoxy-4-hydroxyphenylglycolaldehyde  (cytosol)
   Genes: BAABZL010000001_1_695

31. 3-Methoxy-4-hydroxyphenylglycolaldehyde:NAD+ oxidoreductase, EC 1.2.1.3
   H2O + NAD + 3-Methoxy-4-hydroxyphenylglycolaldehyde <=> 2 H+ + NADH + Vanillylmandelic acid  (cytosol)
   Genes: BAABZL010000001_1_3735 or BAABZL010000001_1_4025 or BAABZL010000001_1_5797 or BAABZL010000001_1_5798

32. L-Metanephrine:oxygen oxidoreductase (deaminating) (flavin-containing), EC 1.4.3.4
   H2O + O2 + L-Metanephrine => H2O2 + Methanamine + 3-Methoxy-4-hydroxyphenylglycolaldehyde  (cytosol)
   Genes: BAABZL010000001_1_695

33. 3-Hydroxykynurenamine:oxygen oxidoreductase(deaminating)(flavin-containing), EC 1.4.3.4
   O2 + 3-Hydroxykynurenamine => H2O2 + NH3 + Quinoline-4,8-diol  (cytosol)
   Genes: BAABZL010000001_1_695

34. 5-Hydroxykynurenamine:oxygen oxidoreductase(deaminating)(flavin-containing), EC 1.4.3.4
   O2 + 5-Hydroxykynurenamine => H2O2 + NH3 + Quinoline-4,6-diol  (cytosol)
   Genes: BAABZL010000001_1_695

35. Chloroacetaldehyde:NAD+ oxidoreductase, EC 1.2.1.3
   H2O + NAD + 2-Chloroethanal <=> 2 H+ + NADH + Chloroacetic acid  (cytosol)
   Genes: BAABZL010000001_1_4025 or BAABZL010000001_1_5797 or BAABZL010000001_1_5798

36. Aldehyde:NAD+ oxidoreductase, EC 1.2.1.3
   H2O + NAD + Perillaldehyde <=> 2 H+ + NADH + Perillic acid  (cytosol)
   Genes: BAABZL010000001_1_3735 or BAABZL010000001_1_4025 or BAABZL010000001_1_5797 or BAABZL010000001_1_5798

37. 1-octanal dehydrogenase (NAD+), EC 1.2.1.3
   H2O + NAD + octanal <=> 2 H+ + NADH + octanoate  (cytosol)
   Genes: BAABZL010000001_1_3735 or BAABZL010000001_1_4025 or BAABZL010000001_1_5797 or BAABZL010000001_1_5798

38. fatty aldehyde dehydrogenase, EC 1.2.1.3
   H2O + NAD + 1-Octanal <=> 2 H+ + NADH + octanoate  (cytosol)
   Genes: BAABZL010000001_1_3735 or BAABZL010000001_1_4025 or BAABZL010000001_1_5797 or BAABZL010000001_1_5798

39. didemethylcitalopram:oxygen oxidoreductase(deaminating)(flavin-containing), EC 1.4.3.4
   H2O + O2 + Didemethylcitalopram => H2O2 + NH3 + Citalopram aldehyde  (cytosol)
   Genes: BAABZL010000001_1_695

40. Citalopram:oxygen oxidoreductase(deaminating)(flavin-containing), EC 1.4.3.4
   H2O + O2 + Citalopram => H2O2 + Citalopram aldehyde + (CH3)2NH  (cytosol)
   Genes: BAABZL010000001_1_695

41. Demethylcitalopram:oxygen oxidoreductase(deaminating)(flavin-containing), EC 1.4.3.4
   H2O + O2 + Demethylcitalopram => H2O2 + Methanamine + Citalopram aldehyde  (cytosol)
   Genes: BAABZL010000001_1_695

42. 3-Butyn-1-al:NAD+ oxidoreductase, EC 1.2.1.3
   H2O + NAD + 3-Butyn-1-al <=> 2 H+ + NADH + 3-Butynoate  (cytosol)
   Genes: BAABZL010000001_1_3735 or BAABZL010000001_1_4025 or BAABZL010000001_1_5797 or BAABZL010000001_1_5798

Subsystem: aromatic biogenic amine degradation (bacteria)